AGORA2 Escherichia coli BCE019 MS 13: Pentose and glucuronate interconversions
Organism: Escherichia coli BCE019 MS 13
32 reactions and 51 genes.

reaction | equation | compartment | EC | gene rule | PMID
2-dehydro-3-deoxy-D-pentonate aldolase | 2-Dehydro-3-deoxy-L-pentonate <-> glycolaldehyde + Pyruvate | cytosol | - | WP_001198722.1 | -
2-Dehydro-3-deoxy-D-fuconate glycolaldehyde | 2-Dehydro-3-deoxy-D-fuconate <-> (R)-lactaldehyde + Pyruvate | cytosol | - | WP_001198722.1 | -
lacaldehyde reductase (R-propane-1,2-diol forming) | H+ + (R)-lactaldehyde + NADH <-> (R)-propane-1,2-diol + NAD+ | cytosol | 1.1.1.77 | WP_000013588.1 or ECBCE019MS13_RS09885 | -
arabinose-5-phosphate isomerase | D-ribulose 5-phosphate(2-) <-> D-Arabinose 5-phosphate | cytosol | 5.3.1.13 | (ECBCE019MS13_RS08845 or ECBCE019MS13_RS07615) or ECBCE019MS13_RS09655 | -
ATP:D-arabinose 5-phosphotransferase | D-Arabinose + ATP <-> ADP + D-Arabinose 5-phosphate + H+ | cytosol | - | WP_000127091.1 or ECBCE019MS13_RS04795 | -
D-arabitol dehydrogenase | D-Arabitol + NAD+ <-> H+ + NADH + D-xylulose | cytosol | 1.1.1.11 | (WP_001005232.1 or ECBCE019MS13_RS13340) or (WP_001005232.1 or ECBCE019MS13_RS13340) | -
xylose isomerase | aldehydo-D-xylose <-> D-xylulose | cytosol | 5.3.1.5 | (ECBCE019MS13_RS05505 or WP_001149581.1) or (ECBCE019MS13_RS03280 or WP_001699493.1) | -
altronate hydrolase | D-Altronate -> 2-Dehydro-3-deoxy-D-gluconate + H2O | cytosol | 4.2.1.7 | ECBCE019MS13_RS08140 | -
2-dehydro-3-deoxygluconokinase | 2-Dehydro-3-deoxy-D-gluconate + ATP -> 2-Dehydro-3-deoxy-D-gluconate 6-phosphate + ADP + H+ | cytosol | 2.7.1.178, 2.7.1.45 | ECBCE019MS13_RS05715 | -
2-deoxy-D-gluconate 3-dehydrogenase | 2-Dehydro-3-deoxy-D-gluconate + NAD+ <-> 2,5-Diketo-3-deoxy-D-gluconate + H+ + NADH | cytosol | - | ECBCE019MS13_RS09660 or WP_000603502.1 | -
L-arabinose isomerase | L-arabinose <-> L-Ribulose | cytosol | 5.3.1.4 | (WP_001697624.1 or ECBCE019MS13_RS23215) or (ECBCE019MS13_RS13615 or ECBCE019MS13_RS13530 or WP_001170664.1 or ECBCE019MS13_RS15990) | -
ATP:D-glucuronate 1-phosphotransferase | ATP + D-glucuronate <-> 1-Phospho-alpha-D-glucuronate + ADP | cytosol | - | ECBCE019MS13_RS13320 | -
2-deoxy-D-gluconate 3-dehydrogenase | 2-Deoxy-D-gluconate + NAD+ <-> 3-Dehydro-2-deoxy-D-gluconate + H+ + NADH | cytosol | - | ECBCE019MS13_RS09660 | -
D ribose aldose ketose isomerase | D-ribose <-> D-ribulose | cytosol | - | ECBCE019MS13_RS17280 | -
ribitol dehydrogenase | NAD+ + D-ribitol <-> H+ + NADH + D-ribulose | cytosol | 1.1.1.56 | ECBCE019MS13_RS13325 or ECBCE019MS13_RS13325 | -
L-Galactono-1,4-lactone:oxygen 3-oxidoreductase | L-Galactono-1,4-lactone + O2 <-> L-ascorbate + Hydrogen peroxide + H+ | cytosol | - | WP_000853970.1 | -
D-Gluconate:NAD+ 5-oxidoreductase | D-gluconate + NAD+ <-> 5-Dehydro-D-gluconate + H+ + NADH | cytosol | - | WP_001395231.1 | -
ATP:D-galacturonate 1-phosphotransferase | ATP + D-Galacturonate <-> ADP + D-Galacturonate 1-phosphate | cytosol | - | WP_001474427.1 | -
glucuronate isomerase (D-glucuronate) | D-glucuronate <-> D-Fructuronate | cytosol | 5.3.1.12 | (WP_000187442.1 or ECBCE019MS13_RS08135) or WP_001698655.1 | -
Mannonate oxidoreductase | D-Mannonate + NAD+ <-> D-Fructuronate + H+ + NADH | cytosol | 1.1.1.57 | (ECBCE019MS13_RS16275 or ECBCE019MS13_RS01545 or WP_000527809.1) or WP_000208224.1 | -
glucuronate isomerase (D-galacturonate) | D-Galacturonate <-> D-Tagaturonate | cytosol | 5.3.1.12 | (WP_000187442.1 or ECBCE019MS13_RS08135) or WP_001698655.1 | -
tagaturonate reductase | D-Altronate + NAD+ <-> H+ + NADH + D-Tagaturonate | cytosol | 1.1.1.58 | ECBCE019MS13_RS16390 | -
3-keto-L-gulonate 6-phosphate decarboxylase | 3-keto-L-gulonate-6-phosphate + H+ -> CO2 + L-Xylulose 5-phosphate | cytosol | 4.1.1.85 | ECBCE019MS13_RS02430 | -
L-ribulose-5-phosphate 3-epimerase | L-Ribulose 5-phosphate <-> L-Xylulose 5-phosphate | cytosol | 5.1.3.22, 5.-.-.- | 1116115.3.3706_38.peg | -
D-mannonate hydrolyase | D-Mannonate -> 2-Dehydro-3-deoxy-D-gluconate + H2O | cytosol | 4.2.1.8 | ECBCE019MS13_RS01550 or WP_000438591.1 | -
ATP:D-ribulose-5-phosphate 1-phosphotransferase | ATP + D-ribulose 5-phosphate(2-) <-> ADP + H+ + D-Ribulose 1,5-bisphosphate | cytosol | 2.7.1.19 | WP_001274680.1 or ECBCE019MS13_RS01210 | -
L-ribulose-phosphate 4-epimerase | L-Ribulose 5-phosphate <-> D-xylulose 5-phosphate(2-) | cytosol | 5.1.3.4 | WP_000888666.1 or ECBCE019MS13_RS23220 | -
Rhamnulokinase | ATP + L-xylulose <-> ADP + H+ + L-Xylulose 1-phosphate | cytosol | 2.7.1.5 | ECBCE019MS13_RS00600 | -
UDP-glucose 4,6-hydro-lyase (UDP-4-dehydro-6-deoxy-D-glucose-forming) | UDPglucose <-> H2O + UDP-4-dehydro-6-deoxy-D-glucose | cytosol | - | ECBCE019MS13_RS01550 or WP_000438591.1 | -
UDPglucoseNAD+ oxidoreductase | H2O + 2 NAD+ + UDPglucose <-> 3 H+ + 2 NADH + UDP-D-glucuronate | cytosol | 1.1.1.22 | WP_000704860.1 or ECBCE019MS13_RS13630 | -
3-Dehydro-L-gulonate:NAD+ 2-oxidoreductase | 3-dehydro-L-gulonate + NADP+ <-> (4R,5S)-4,5,6-trihydroxy-2,3-dioxohexanoate + H+ + NADPH | cytosol | 1.1.1.130 | (WP_001526420.1 or ECBCE019MS13_RS05460) or (WP_001526420.1 or ECBCE019MS13_RS05460) | -
2,3 dioxo-L-gulonate reductase | (4R,5S)-4,5,6-trihydroxy-2,3-dioxohexanoate + H+ + NADH -> 3-dehydro-L-gulonate + NAD+ | cytosol | 1.1.1.- | (WP_001526420.1 or ECBCE019MS13_RS05460) or (ECBCE019MS13_RS05460 or WP_001526420.1) | -